One subsystem of KBase model GCF_000011705.1, a genome-scale metabolic model of Burkholderia mallei ATCC 23344: 28 reactions and 35 genes.
The model file names no subsystems; reactions are grouped by the subsystem or pathway that their identifiers have in BiGG, VMH, KEGG or MetaCyc, so a group may be only a fragment of its pathway.

reaction | equation | compartment | EC | gene rule | PMID
ATP:L-aspartate 4-phosphotransferase | ATP + L-Aspartate <-> ADP + 4-Phospho-L-aspartate | cytosol | 2.7.2.4 | BMA1652 | -
L-Aspartate-4-semialdehyde:NADP+ oxidoreductase (phosphorylating) | NADPH + H+ + 4-Phospho-L-aspartate -> NADP + Phosphate + L-Aspartate4-semialdehyde | cytosol | 1.2.1.11 | BMAA1725 | -
L-Homoserine:NAD+ oxidoreductase | NAD + L-Homoserine <-> NADH + H+ + L-Aspartate4-semialdehyde | cytosol | 1.1.1.3 | BMA1385 | -
L-Homoserine:NADP+ oxidoreductase | NADP + L-Homoserine <-> NADPH + H+ + L-Aspartate4-semialdehyde | cytosol | 1.1.1.3 | BMA1385 | -
ATP:(R)-glycerate 3-phosphotransferase | ATP + Glycerate <-> ADP + H+ + 3-Phosphoglycerate | cytosol | 2.7.1.31 | BMA1468 | -
3-Phospho-D-glycerate:NAD+ 2-oxidoreductase | NAD + 3-Phosphoglycerate <-> NADH + H+ + 3-Phosphonooxypyruvate | cytosol | 1.1.1.95 | BMA0137 and BMAA0906 | -
3-Phosphoserine:2-oxoglutarate aminotransferase | 2-Oxoglutarate + phosphoserine <-> L-Glutamate + 3-Phosphonooxypyruvate | cytosol | 2.6.1.52 | BMA1625 and BMA0433 | -
Sarcosine:oxygen oxidoreductase (demethylating) | H2O + O2 + Sarcosine -> H2O2 + Glycine + Formaldehyde | cytosol | 1.5.3.1 | BMAA0892 and BMAA1294 and BMA0571 | -
5,10-Methylenetetrahydrofolate:glycine hydroxymethyltransferase | H2O + Glycine + 5-10-Methylenetetrahydrofolate <-> L-Serine + Tetrahydrofolate | cytosol | 2.1.2.1 | BMA2075 and BMAA0471 | -
L-serine ammonia-lyase | L-Serine -> NH3 + Pyruvate | cytosol | 4.2.1.13, 4.3.1.17, 4.3.1.19 | BMA2991 | -
L-Serine:pyruvate aminotransferase | Pyruvate + L-Serine <-> L-Alanine + Hydroxypyruvate | cytosol | 2.6.1.51 | BMA2047 | -
D-Glycerate:NADP+ 2-oxidoreductase | NADP + Glycerate <-> NADPH + H+ + Hydroxypyruvate | cytosol | 1.1.1.79, 1.1.1.81 | BMA0513 | -
D-Glycerate:NAD+ 2-oxidoreductase | NAD + Glycerate <-> NADH + H+ + Hydroxypyruvate | cytosol | 1.1.1.26, 1.1.1.29, 1.1.1.81 | BMA0513 | -
L-serine hydro-lyase [adding 1-C-(indol-3-yl)glycerol 3-phosphate; L-tryptophan and glyceraldehyde-3-phosphate-forming] | L-Serine + Indoleglycerol phosphate -> H2O + L-Tryptophan + Glyceraldehyde3-phosphate | cytosol | 4.2.1.20 | BMAA1721 and BMAA1719 | -
S-aminomethyldihydrolipoylprotein:(6S)-tetrahydrofolate aminomethyltransferase (ammonia-forming) | Tetrahydrofolate + S-Aminomethyldihydrolipoylprotein -> NH3 + 5-10-Methylenetetrahydrofolate + Dihydrolipolprotein | cytosol | 2.1.2.10 | BMA2994.1 [BMA2994_._1] and BMA2994 | -
dihydrolipoylprotein:NAD+ oxidoreductase | NAD + Dihydrolipolprotein <-> NADH + H+ + Lipoylprotein | cytosol | 1.8.1.4 | (BMA2993 and BMA2994) or BMA2994 | -
glycine:lipoylprotein oxidoreductase (decarboxylating and acceptor-aminomethylating) | Glycine + H+ + Lipoylprotein -> CO2 + S-Aminomethyldihydrolipoylprotein | cytosol | 1.4.4.2 | BMA2993 | -
glycine:oxygen oxidoreductase (deaminating) | H2O + O2 + Glycine -> NH3 + H2O2 + Glyoxalate | cytosol | 1.4.3.19, 1.4.3.2, 1.4.3.3 | BMA2730 | -
L-threonine acetaldehyde-lyase (glycine-forming) | L-Threonine <-> Glycine + Acetaldehyde | cytosol | 4.1.2.5 | BMAA1834 | -
Acetyl-CoA:glycine C-acetyltransferase | Acetyl-CoA + Glycine <-> CoA + L-2-Amino-acetoacetate | cytosol | 2.3.1.29 | BMAA0005 | -
L-Threonine:NAD+ oxidoreductase | NAD + L-Threonine <-> NADH + H+ + L-2-Amino-acetoacetate | cytosol | 1.1.1.103 | BMAA0006 | -
ATP:L-homoserine O-phosphotransferase | ATP + L-Homoserine <-> ADP + H+ + O-Phospho-L-homoserine | cytosol | 2.7.1.39 | BMAA0307 | -
O-phospho-L-homoserine phosphate-lyase (adding water;L-threonine-forming) | H2O + O-Phospho-L-homoserine -> Phosphate + L-Threonine | cytosol | 4.2.3.1, 4.2.99.2 | BMA1384 | -
L-threonine ammonia-lyase (2-oxobutanoate-forming) | L-Threonine -> NH3 + 2-Oxobutyrate | cytosol | 4.3.1.19 | BMA1494 or (BMA0181 and BMAA1006) | -
O-phospho-L-serine phosphohydrolase | H2O + phosphoserine -> Phosphate + L-Serine | cytosol | 3.1.3.3 | BMA2319 and BMA0338 and BMA1313 | -
choline dehydrogenase | NAD + Choline <-> NADH + H+ + Betaine aldehyde | cytosol | 1.1.1.1 | BMAA0914 | -
p-cumic alcohol:NAD+ oxidoreductase | H2O + NAD + Betaine aldehyde -> NADH + 2 H+ + BET | cytosol | 1.2.1.8 | BMAA0915 | -
p-Cumic alcohol:NADP+ oxidoreductase | H2O + NADP + Betaine aldehyde -> NADPH + 2 H+ + BET | cytosol | 1.2.1.8 | BMAA0915 | -

Subsystem: Glycine, serine and threonine metabolism